Toluene degradation in Kluyvera intermedia
Subsystem of 61648.5 (emmamglass/ProbioticsAndWomensHealth), a genome-scale metabolic model of Kluyvera intermedia. It holds 6 reactions and 5 genes.
The model file names no subsystems; reactions are grouped by the subsystem or pathway that their identifiers have in BiGG, VMH, KEGG or MetaCyc, so a group may be only a fragment of its pathway.
Identifiers like kin:AB182_24015 are KEGG genes, often of other species, which seem to stand in for this genome's matching genes.

reaction | equation | compartment | EC | gene rule | PMID
Dienelactone Hydrolase | 2-Chloro-5-methyl-cis-dienelactone + H2O ⇌ 2-Chloro-5-methylmaleylacetate + H+ | cytosol | 3.1.1.45 | kin:AB182_24015 or dpg:DESPIGER_0862 | -
Dienelactone Hydrolase | 3-Chloro-2-methylmaleylacetate + H+ → 3-Chloro-2-methyldienelactone + H2O | cytosol | 3.1.1.45 | kin:AB182_24015 or dpg:DESPIGER_0862 | -
4-Methylmuconolactone lyase (decyclizing) | 4-Methylmuconolactone → H+ + 3-Methyl-cis,cis-muconate | cytosol | 5.5.1.1, 5.5.1.7 | thas:C6Y53_07010 | -
muconate cycloisomerase | 3-Methyl-cis,cis-muconate + H+ ⇌ 3-Methylmuconolactone | cytosol | 5.5.1.1 | thas:C6Y53_07010 | -
toluene, ferredoxin:oxygen oxidoreductase | Phenylcarbinol + H2O + Oxidizedferredoxin ⇌ Toluol + O2 + 2 H+ + Reducedferredoxin | cytosol | 1.14.13.-, 1.14.15.- | ag:AAA26027 | -
R05599 | E-Phenylitaconyl-CoA + H2O ⇌ (Hydroxymethylphenyl)succinyl-CoA | cytosol | 4.2.1.- | tbh:Tbon_00390 | -

Genes: kin:AB182_24015, dpg:DESPIGER_0862, thas:C6Y53_07010, ag:AAA26027, tbh:Tbon_00390